One subsystem of Path2Models BMID000000140874, a genome-scale metabolic model of Streptococcus pyogenes serotype M49 (strain NZ131): 2 reactions and 2 genes.
The model assigns no subsystems; reactions are grouped by the KEGG pathway of their KEGG reaction, so a group may be only a fragment of its pathway. Arrows are two-way because the pipeline did not curate directions.

reaction | equation | compartment | EC | gene rule | PMID
acetaldehyde:NAD+ oxidoreductase (CoA-acetylating) | H(+) + NADH(2-) + acetyl-CoA(4-) ⇌ CoA + acetaldehyde + NAD(+) | intracellular | 1.2.1.10 | Spy49_0038 | -
2-Hydroxy-5-methyl-cis,cis-muconate 2-Oxo-5-methyl-cis-muconate isomerase | 2-Hydroxy-5-methyl-cis,cis-muconate ⇌ 5-methyl-2-oxo-3-hexene-1,6-dioate | intracellular | 5.3.2.- | Spy49_0892c | -

Genes: Spy49_0038, Spy49_0892c

Subsystem: Xylene degradation